One subsystem of HOT1A3_NCBI_EC_numbers_gapfill_model_SEED_model (wosnat/HOT1A3-model), a genome-scale metabolic model of an organism or community that the file does not name: 4 reactions and 11 genes.
The model file names no subsystems; reactions are grouped by the subsystem or pathway that their identifiers have in BiGG, VMH, KEGG or MetaCyc, so a group may be only a fragment of its pathway.

reaction | equation | compartment | EC | gene rule | PMID
malonyl-CoA:cinnamoyl-CoA malonyltransferase (cyclizing) | 3 H+ + 3 Malonyl-CoA + Cinnamoyl-CoA → 4 CoA + 3 CO2 + Pinocembrin chalcone | cytosol_0 | 2.3.1.-, 2.3.1.74 | ACZ81_RS04785 or ACZ81_RS05590 or ACZ81_RS10455 or ACZ81_RS05380 or ACZ81_RS13925 or ACZ81_RS13790 | -
malonyl-CoA:4-coumaroyl-CoA malonyltransferase (cyclizing, reducing) | NADPH + 4 H+ + 3 Malonyl-CoA + 4-Coumaroyl-CoA → H2O + NADP + 4 CoA + 3 CO2 + Isoliquiritigenin | cytosol_0 | 1.3.1.-, 2.3.1.170, 2.3.1.74 | ACZ81_RS16325 or ACZ81_RS06825 or ACZ81_RS19190 | -
rxn07793 | DMAPP + Isosalipurpol → PPi + H+ + Desmethylxanthohumol | cytosol_0 | 2.5.1.- | ACZ81_RS04850 | -
rxn07803 | UDP-glucose + Isosalipurpol ⇌ UDP + Phlorizin chalcone | cytosol_0 | 2.4.1.- | ACZ81_RS19380 | -

Genes: ACZ81_RS04785, ACZ81_RS05590, ACZ81_RS10455, ACZ81_RS05380, ACZ81_RS13925, ACZ81_RS13790, ACZ81_RS16325, ACZ81_RS06825, ACZ81_RS19190, ACZ81_RS04850, ACZ81_RS19380

Subsystem: Flavonoid biosynthesis